One subsystem of Lactobacillus rapi DSM 19907 = JCM 15042 (Tjmoutinho/Lactobacillus), a genome-scale metabolic model of Lentilactobacillus rapi DSM 19907 = JCM 15042: 6 reactions and 1 gene.
The model file names no subsystems; reactions are grouped by the subsystem or pathway that their identifiers have in BiGG, VMH, KEGG or MetaCyc, so a group may be only a fragment of its pathway.

reaction | equation | compartment | EC | gene rule | PMID
hydroxycinnamoyl-CoA:anthocyanidin 3,5-diglucoside 5-O-glucoside-6'''-O-hydroxycinnamoyltransferase | 4-Coumaroyl-CoA + Pelargonin ⇌ CoA + Pelargonidin 3-O-beta-D-glucoside 5-O-(6-coumaroyl-beta-D-glucoside) | cytosol | 2.3.1.153 | 1423795_._5_._peg_._1538 | -
hydroxycinnamoyl-CoA:anthocyanidin 3,5-diglucoside 5-O-glucoside-6'''-O-hydroxycinnamoyltransferase | Caffeoyl-CoA + Cyanin ⇌ CoA + Cyanidin 3-glucoside 5-caffeoylglucoside | cytosol | 2.3.1.153 | 1423795_._5_._peg_._1538 | -
hydroxycinnamoyl-CoA:anthocyanidin 3,5-diglucoside 5-O-glucoside-6'''-O-hydroxycinnamoyltransferase | Caffeoyl-CoA + Delphin ⇌ CoA + Delphinidin 3-glucoside 5-caffoyl-glucoside | cytosol | 2.3.1.153 | 1423795_._5_._peg_._1538 | -
hydroxycinnamoyl-CoA:anthocyanidin 3,5-diglucoside 5-O-glucoside-6'''-O-hydroxycinnamoyltransferase | 4-Coumaroyl-CoA + Delphin ⇌ CoA + Delphinidin 3-O-beta-D-glucoside 5-O-(6-coumaroyl-beta-D-glucoside) | cytosol | 2.3.1.153 | 1423795_._5_._peg_._1538 | -
hydroxycinnamoyl-CoA:anthocyanidin 3,5-diglucoside 5-O-glucoside-6'''-O-hydroxycinnamoyltransferase | Caffeoyl-CoA + Pelargonin ⇌ CoA + Pelargonidin 3-glucoside 5-caffeoylglucoside | cytosol | 2.3.1.153 | 1423795_._5_._peg_._1538 | -
hydroxycinnamoyl-CoA:anthocyanidin 3,5-diglucoside 5-O-glucoside-6'''-O-hydroxycinnamoyltransferase | 4-Coumaroyl-CoA + Cyanin ⇌ CoA + Cyanidin 3-O-beta-D-glucoside 5-O-(6-coumaroyl-beta-D-glucoside) | cytosol | 2.3.1.153 | 1423795_._5_._peg_._1538 | -

Subsystem: Anthocyanin biosynthesis